A KEGG organism pathway
Organism: Bremerella volcania (Prokaryotes > Bacteria > Planctomycetota > Bremerella) (part 3 of 7)
The steps and any description are KEGG's general ones. This genome's genes are matched to them by orthology.

Reaction sequence 31:
4. (S)-1-Pyrroline-5-carboxylate <=> L-Proline. L-Proline + NADP+ <=> (S)-1-Pyrroline-5-carboxylate + NADPH + H+ (R01251, EC 1.5.1.2). Catalysed by pyrroline-5-carboxylate reductase: proC (Pan97_20130).

Reaction sequence 32:
1. Pyruvate + Thiamin diphosphate => 2-(alpha-Hydroxyethyl)thiamine diphosphate. Pyruvate + Thiamin diphosphate <=> 2-(alpha-Hydroxyethyl)thiamine diphosphate + CO2 (R00014, EC 1.2.4.1, 2.2.1.6). Catalysed by pyruvate dehydrogenase E1 component subunit alpha: acoA (Pan97_15990); pyruvate dehydrogenase E1 component subunit beta: pdhB (Pan97_15980); pyruvate dehydrogenase E1 component: aceE (Pan97_30420); acetolactate synthase I/II/III large subunit: ilvB; acetolactate synthase I/III small subunit: ilvH.
2. 2-(alpha-Hydroxyethyl)thiamine diphosphate + Enzyme N6-(lipoyl)lysine <=> [Dihydrolipoyllysine-residue acetyltransferase] S-acetyldihydrolipoyllysine + Thiamin diphosphate (R03270, EC 1.2.4.1). Catalysed by pyruvate dehydrogenase E1 component subunit alpha: acoA; pyruvate dehydrogenase E1 component subunit beta: pdhB; pyruvate dehydrogenase E1 component: aceE.
3. [Dihydrolipoyllysine-residue acetyltransferase] S-acetyldihydrolipoyllysine => Acetyl-CoA + Enzyme N6-(dihydrolipoyl)lysine. Acetyl-CoA + Enzyme N6-(dihydrolipoyl)lysine <=> CoA + [Dihydrolipoyllysine-residue acetyltransferase] S-acetyldihydrolipoyllysine (R02569, EC 2.3.1.12). Catalysed by pyruvate dehydrogenase E2 component (dihydrolipoyllysine-residue acetyltransferase): pdhC_1 (Pan97_15970), pdhC_2 (Pan97_30410).
* Alternative to steps 1-3: Pyruvate <=> Acetyl-CoA. Pyruvate + CoA + NAD+ <=> Acetyl-CoA + CO2 + NADH + H+ (R00209, EC 1.2.1.104). Catalysed by pyruvate dehydrogenase E1 component subunit alpha: acoA; pyruvate dehydrogenase E1 component subunit beta: pdhB; pyruvate dehydrogenase E1 component: aceE; dihydrolipoyl dehydrogenase: lpdA; pyruvate dehydrogenase E2 component (dihydrolipoyllysine-residue acetyltransferase): pdhC_1, pdhC_2. Alternatively: 2 Reduced ferredoxin + Acetyl-CoA + CO2 + 2 H+ <=> 2 Oxidized ferredoxin + Pyruvate + CoA (R01196, EC 1.2.7.11). Catalysed by 2-oxoglutarate/2-oxoacid ferredoxin oxidoreductase subunit alpha: korA; 2-oxoglutarate/2-oxoacid ferredoxin oxidoreductase subunit beta: korB.
4. Enzyme N6-(dihydrolipoyl)lysine <=> Enzyme N6-(lipoyl)lysine. Reaction R07618 (lpdA), as in step 6 of reaction sequence 5.

Reaction sequence 33:
1. Carbamoyl phosphate + L-Ornithine <=> L-Citrulline. Carbamoyl phosphate + L-Ornithine <=> Orthophosphate + L-Citrulline (R01398, EC 2.1.3.3). Catalysed by ornithine carbamoyltransferase: argF (Pan97_50540).
2. L-Citrulline + L-Aspartate <=> N-(L-Arginino)succinate. ATP + L-Citrulline + L-Aspartate <=> AMP + Diphosphate + N-(L-Arginino)succinate (R01954, EC 6.3.4.5). Catalysed by argininosuccinate synthase: argG (Pan97_11400).
3. N-(L-Arginino)succinate <=> L-Arginine + Fumarate. N-(L-Arginino)succinate <=> Fumarate + L-Arginine (R01086, EC 4.3.2.1). Catalysed by argininosuccinate lyase: Pan97_50740.

Reaction sequence 34 (genes listed for only part of it):
1. D-Glucose 1-phosphate <=> UDP-glucose. Reaction R00289. No gene is listed for this step.
2. UDP-glucose <=> Amylose. Reaction R00292. No gene is listed for this step.
3. From the substrate of step 1: D-Glucose 1-phosphate <=> ADP-glucose. ATP + D-Glucose 1-phosphate <=> Diphosphate + ADP-glucose (R00948, EC 2.7.7.27). Catalysed by glucose-1-phosphate adenylyltransferase: glgC_1 (Pan97_30370), glgC_2 (Pan97_48590).
4. ADP-glucose <=> Amylose. ADP-glucose + Amylose <=> ADP + Amylose (R02421, EC 2.4.1.21). Catalysed by starch synthase: glgA_1 (Pan97_03980).
5. Amylose <=> Starch (R02110, EC 2.4.1.18). Catalysed by 1,4-alpha-glucan branching enzyme: glgB_1 (Pan97_31560), glgB_2 (Pan97_52070).

Reaction sequence 35:
1. GDP-mannose <=> GDP-4-dehydro-6-deoxy-D-mannose. Reaction R00888 (gmd_1, gmd_2), as in step 4 of reaction sequence 23.
2. GDP-4-dehydro-6-deoxy-D-mannose <=> GDP-6-deoxy-D-mannose. GDP-6-deoxy-D-mannose + NAD+ <=> GDP-4-dehydro-6-deoxy-D-mannose + NADH + H+ (R03397, EC 1.1.1.281). Catalysed by GDP-4-dehydro-6-deoxy-D-mannose reductase: rmd (Pan97_02120). Alternatively: GDP-6-deoxy-D-mannose + NADP+ <=> GDP-4-dehydro-6-deoxy-D-mannose + NADPH + H+ (R03399, EC 1.1.1.281). Catalysed by GDP-4-dehydro-6-deoxy-D-mannose reductase: rmd.

Reaction sequence 36:
1. L-Serine <=> O-Acetyl-L-serine. L-Serine + Acetyl-CoA <=> O-Acetyl-L-serine + CoA (R00586, EC 2.3.1.30). Catalysed by serine O-acetyltransferase: cysE (Pan97_15300).
2. O-Acetyl-L-serine + Hydrogen sulfide <=> L-Cysteine. O-Acetyl-L-serine + Hydrogen sulfide <=> L-Cysteine + Acetate (R00897, EC 2.5.1.47). Catalysed by cysteine synthase: cysK1 (Pan97_02510), cysK (Pan97_26470).

Reaction sequence 37:
1. Acetyl-CoA <=> Acetyl phosphate. Acetyl-CoA + Orthophosphate <=> CoA + Acetyl phosphate (R00230, EC 2.3.1.8). Catalysed by phosphate acetyltransferase: pta (Pan97_15960); putative phosphotransacetylase: pduL (Pan97_35830).
2. Acetyl phosphate <=> Acetate. ATP + Acetate <=> ADP + Acetyl phosphate (R00315, EC 2.7.2.1). Catalysed by acetate kinase: ackA_1 (Pan97_15950), ackA_2 (Pan97_35860).

Reaction sequence 38:
1. L-Proline <=> (S)-1-Pyrroline-5-carboxylate. L-Proline + Quinone <=> (S)-1-Pyrroline-5-carboxylate + Hydroquinone (R01253, EC 1.5.5.2). Catalysed by RHH-type transcriptional regulator, proline utilization regulon repressor / proline dehydrogenase / delta 1-pyrroline-5-carboxylate dehydrogenase: rocA1 (Pan97_29840).
2. (S)-1-Pyrroline-5-carboxylate <=> L-Glutamate 5-semialdehyde. L-Glutamate 5-semialdehyde <=> (S)-1-Pyrroline-5-carboxylate + H2O (R03314). Non-enzymatic.
3. L-Glutamate 5-semialdehyde <=> L-Glutamate. L-Glutamate 5-semialdehyde + NADP+ + H2O <=> L-Glutamate + NADPH + H+ (R13148, EC 1.2.1.88). Catalysed by RHH-type transcriptional regulator, proline utilization regulon repressor / proline dehydrogenase / delta 1-pyrroline-5-carboxylate dehydrogenase: rocA1.

Reaction sequence 39:
1. UDP-glucose <=> UDP-glucuronate. UDP-glucose + H2O + 2 NAD+ <=> UDP-glucuronate + 2 NADH + 2 H+ (R00286, EC 1.1.1.22). Catalysed by UDPglucose 6-dehydrogenase: tuaD (Pan97_12960).
2. UDP-glucuronate <=> UDP-D-galacturonate (R01385, EC 5.1.3.6). Catalysed by UDP-glucuronate 4-epimerase: strE_3 (Pan97_42480).

Reaction sequence 40 (genes listed for only part of it):
1. Palmitoyl-CoA <=> trans-Hexadec-2-enoyl-CoA. Reaction R01279. No gene is listed for this step.
2. trans-Hexadec-2-enoyl-CoA <=> (S)-3-Hydroxyhexadecanoyl-CoA. (S)-3-Hydroxyhexadecanoyl-CoA <=> trans-Hexadec-2-enoyl-CoA + H2O (R04738, EC 4.2.1.17). Catalysed by 3-hydroxyacyl-CoA dehydrogenase / enoyl-CoA hydratase / 3-hydroxybutyryl-CoA epimerase / enoyl-CoA isomerase: fadB (Pan97_42330).
3. (S)-3-Hydroxyhexadecanoyl-CoA <=> 3-Oxopalmitoyl-CoA. (S)-3-Hydroxyhexadecanoyl-CoA + NAD+ <=> 3-Oxopalmitoyl-CoA + NADH + H+ (R04737, EC 1.1.1.35). Catalysed by 3-hydroxyacyl-CoA dehydrogenase / enoyl-CoA hydratase / 3-hydroxybutyryl-CoA epimerase / enoyl-CoA isomerase: fadB.
4. 3-Oxopalmitoyl-CoA <=> Tetradecanoyl-CoA + Acetyl-CoA. Tetradecanoyl-CoA + Acetyl-CoA <=> CoA + 3-Oxopalmitoyl-CoA (R03991, EC 2.3.1.16). Catalysed by acetyl-CoA acyltransferase: fadA (Pan97_42320).
5. Tetradecanoyl-CoA <=> trans-Tetradec-2-enoyl-CoA. Reaction R03990. No gene is listed for this step.
6. trans-Tetradec-2-enoyl-CoA <=> (S)-3-Hydroxytetradecanoyl-CoA. (S)-3-Hydroxytetradecanoyl-CoA <=> trans-Tetradec-2-enoyl-CoA + H2O (R04740, EC 4.2.1.17). Catalysed by 3-hydroxyacyl-CoA dehydrogenase / enoyl-CoA hydratase / 3-hydroxybutyryl-CoA epimerase / enoyl-CoA isomerase: fadB.
7. (S)-3-Hydroxytetradecanoyl-CoA <=> 3-Oxotetradecanoyl-CoA. (S)-3-Hydroxytetradecanoyl-CoA + NAD+ <=> 3-Oxotetradecanoyl-CoA + NADH (R04739, EC 1.1.1.35). Catalysed by 3-hydroxyacyl-CoA dehydrogenase / enoyl-CoA hydratase / 3-hydroxybutyryl-CoA epimerase / enoyl-CoA isomerase: fadB.
8. 3-Oxotetradecanoyl-CoA <=> Lauroyl-CoA + Acetyl-CoA. Lauroyl-CoA + Acetyl-CoA <=> CoA + 3-Oxotetradecanoyl-CoA (R03858, EC 2.3.1.16). Catalysed by acetyl-CoA acyltransferase: fadA.
9. Lauroyl-CoA <=> 2-trans-Dodecenoyl-CoA. Reaction R03857. No gene is listed for this step.
10. 2-trans-Dodecenoyl-CoA <=> (S)-3-Hydroxydodecanoyl-CoA. (S)-3-Hydroxydodecanoyl-CoA <=> 2-trans-Dodecenoyl-CoA + H2O (R04170, EC 4.2.1.17). Catalysed by 3-hydroxyacyl-CoA dehydrogenase / enoyl-CoA hydratase / 3-hydroxybutyryl-CoA epimerase / enoyl-CoA isomerase: fadB.
11. (S)-3-Hydroxydodecanoyl-CoA <=> 3-Oxododecanoyl-CoA. (S)-3-Hydroxydodecanoyl-CoA + NAD+ <=> 3-Oxododecanoyl-CoA + NADH + H+ (R04741, EC 1.1.1.35). Catalysed by 3-hydroxyacyl-CoA dehydrogenase / enoyl-CoA hydratase / 3-hydroxybutyryl-CoA epimerase / enoyl-CoA isomerase: fadB.
12. 3-Oxododecanoyl-CoA <=> Decanoyl-CoA + Acetyl-CoA. Decanoyl-CoA + Acetyl-CoA <=> CoA + 3-Oxododecanoyl-CoA (R04742, EC 2.3.1.16). Catalysed by acetyl-CoA acyltransferase: fadA.
13. Decanoyl-CoA <=> trans-Dec-2-enoyl-CoA. Reaction R04754. No gene is listed for this step.
14. trans-Dec-2-enoyl-CoA <=> (S)-Hydroxydecanoyl-CoA. (S)-Hydroxydecanoyl-CoA <=> trans-Dec-2-enoyl-CoA + H2O (R04744, EC 4.2.1.17). Catalysed by 3-hydroxyacyl-CoA dehydrogenase / enoyl-CoA hydratase / 3-hydroxybutyryl-CoA epimerase / enoyl-CoA isomerase: fadB.
15. (S)-Hydroxydecanoyl-CoA <=> 3-Oxodecanoyl-CoA. Reaction R04743. No gene is listed for this step.
16. 3-Oxodecanoyl-CoA <=> Octanoyl-CoA + Acetyl-CoA. Octanoyl-CoA + Acetyl-CoA <=> CoA + 3-Oxodecanoyl-CoA (R03778, EC 2.3.1.16). Catalysed by acetyl-CoA acyltransferase: fadA.
17. Octanoyl-CoA <=> trans-Oct-2-enoyl-CoA. Reaction R03777. No gene is listed for this step.
18. trans-Oct-2-enoyl-CoA <=> (S)-3-Hydroxyoctanoyl-CoA. (S)-3-Hydroxyoctanoyl-CoA <=> trans-Oct-2-enoyl-CoA + H2O (R04746, EC 4.2.1.17). Catalysed by 3-hydroxyacyl-CoA dehydrogenase / enoyl-CoA hydratase / 3-hydroxybutyryl-CoA epimerase / enoyl-CoA isomerase: fadB.
19. (S)-3-Hydroxyoctanoyl-CoA <=> 3-Oxooctanoyl-CoA. (S)-3-Hydroxyoctanoyl-CoA + NAD+ <=> 3-Oxooctanoyl-CoA + NADH + H+ (R04745, EC 1.1.1.35). Catalysed by 3-hydroxyacyl-CoA dehydrogenase / enoyl-CoA hydratase / 3-hydroxybutyryl-CoA epimerase / enoyl-CoA isomerase: fadB.
20. 3-Oxooctanoyl-CoA <=> Hexanoyl-CoA + Acetyl-CoA. Hexanoyl-CoA + Acetyl-CoA <=> CoA + 3-Oxooctanoyl-CoA (R04747, EC 2.3.1.16). Catalysed by acetyl-CoA acyltransferase: fadA.
21. Hexanoyl-CoA <=> trans-Hex-2-enoyl-CoA. Hexanoyl-CoA + FAD <=> trans-Hex-2-enoyl-CoA + FADH2 (R04751, EC 1.3.8.1). Catalysed by butyryl-CoA dehydrogenase: mmgC (Pan97_42300).
22. trans-Hex-2-enoyl-CoA <=> (S)-Hydroxyhexanoyl-CoA. (S)-Hydroxyhexanoyl-CoA <=> trans-Hex-2-enoyl-CoA + H2O (R04749, EC 4.2.1.17). Catalysed by 3-hydroxyacyl-CoA dehydrogenase / enoyl-CoA hydratase / 3-hydroxybutyryl-CoA epimerase / enoyl-CoA isomerase: fadB.
23. (S)-Hydroxyhexanoyl-CoA <=> 3-Oxohexanoyl-CoA. (S)-Hydroxyhexanoyl-CoA + NAD+ <=> 3-Oxohexanoyl-CoA + NADH + H+ (R04748, EC 1.1.1.35). Catalysed by 3-hydroxyacyl-CoA dehydrogenase / enoyl-CoA hydratase / 3-hydroxybutyryl-CoA epimerase / enoyl-CoA isomerase: fadB.
24. 3-Oxohexanoyl-CoA <=> Butanoyl-CoA + Acetyl-CoA. Acetyl-CoA + Butanoyl-CoA <=> CoA + 3-Oxohexanoyl-CoA (R01177, EC 2.3.1.16). Catalysed by acetyl-CoA acyltransferase: fadA.
25. Butanoyl-CoA <=> Crotonoyl-CoA. Butanoyl-CoA + FAD <=> FADH2 + Crotonoyl-CoA (R01175, EC 1.3.8.1). Catalysed by butyryl-CoA dehydrogenase: mmgC.
26. Crotonoyl-CoA <=> (S)-3-Hydroxybutanoyl-CoA. (S)-3-Hydroxybutanoyl-CoA <=> Crotonoyl-CoA + H2O (R03026, EC 4.2.1.17). Catalysed by 3-hydroxyacyl-CoA dehydrogenase / enoyl-CoA hydratase / 3-hydroxybutyryl-CoA epimerase / enoyl-CoA isomerase: fadB.
27. (S)-3-Hydroxybutanoyl-CoA <=> Acetoacetyl-CoA. (S)-3-Hydroxybutanoyl-CoA + NAD+ <=> Acetoacetyl-CoA + NADH + H+ (R01975, EC 1.1.1.35). Catalysed by 3-hydroxyacyl-CoA dehydrogenase / enoyl-CoA hydratase / 3-hydroxybutyryl-CoA epimerase / enoyl-CoA isomerase: fadB.
28. Acetoacetyl-CoA <=> Acetyl-CoA. 2 Acetyl-CoA <=> CoA + Acetoacetyl-CoA (R00238, EC 2.3.1.16). Catalysed by acetyl-CoA acyltransferase: fadA.

Reaction sequence 41 (genes listed for only part of it):
1. Acetyl-CoA <=> Pyruvate. Reaction R01196 (korA, korB), as in the alternative to steps 1-3 of reaction sequence 32.
2. Pyruvate <=> Phosphoenolpyruvate. ATP + Pyruvate + H2O <=> AMP + Phosphoenolpyruvate + Orthophosphate (R00199, EC 2.7.9.2). Catalysed by pyruvate, water dikinase: ppsA_1 (Pan97_15930). Alternatively: ATP + Pyruvate + Orthophosphate <=> AMP + Phosphoenolpyruvate + Diphosphate (R00206, EC 2.7.9.1). Catalysed by pyruvate, orthophosphate dikinase: ppdK (Pan97_43660).
3. Phosphoenolpyruvate <=> Oxaloacetate. Orthophosphate + Oxaloacetate <=> H2O + Phosphoenolpyruvate + CO2 (R00345, EC 4.1.1.31). Catalysed by phosphoenolpyruvate carboxylase: ppc (Pan97_04440).
* Alternative to steps 2-3: Pyruvate <=> Oxaloacetate. ATP + Pyruvate + HCO3- <=> ADP + Orthophosphate + Oxaloacetate (R00344, EC 6.4.1.1). Catalysed by pyruvate carboxylase: cfiB (Pan97_33570).
4. Oxaloacetate <=> (S)-Malate. Reaction R00342 (mdh_1), as in step 10 of reaction sequence 5.
5. (S)-Malate <=> Fumarate. Reaction R01082 (fumC), as in step 9 of reaction sequence 5.
6. Fumarate <=> Succinate. Reaction R02164 (frdA, frdB, sdhC), as in step 8 of reaction sequence 5.
7. Succinate <=> Succinyl-CoA. Reaction R00405 (sucD_2, sucC), as in step 7 of reaction sequence 5.
8. Succinyl-CoA <=> 2-Oxoglutarate. Reaction R01197 (korA, korB), as in the alternative to steps 4-5 of reaction sequence 5.
9. 2-Oxoglutarate <=> Isocitrate. Reaction R00267. No gene is listed for this step.
10. Isocitrate <=> cis-Aconitate. Reaction R01900 (acn), as in step 2 of reaction sequence 5.
11. cis-Aconitate <=> Citrate. Reaction R01325 (acn), as in step 2 of reaction sequence 5.
12. Citrate <=> (3S)-Citryl-CoA. Reaction R01322. No gene is listed for this step.
13. (3S)-Citryl-CoA <=> Oxaloacetate + Acetyl-CoA. Reaction R00354. No gene is listed for this step.

Reaction sequence 42 (genes listed for only part of it):
1. GTP <=> Formamidopyrimidine nucleoside triphosphate. Reaction R00428 (folE2), as in step 1 of reaction sequence 12.
2. Formamidopyrimidine nucleoside triphosphate <=> 2,5-Diaminopyrimidine nucleoside triphosphate. Reaction R05046 (folE2), as in step 2 of reaction sequence 12.
3. 2,5-Diaminopyrimidine nucleoside triphosphate <=> 2,5-Diamino-6-(5'-triphosphoryl-3',4'-trihydroxy-2'-oxopentyl)-amino-4-oxopyrimidine. Reaction R05048 (folE2), as in step 3 of reaction sequence 12.
4. 2,5-Diamino-6-(5'-triphosphoryl-3',4'-trihydroxy-2'-oxopentyl)-amino-4-oxopyrimidine <=> 7,8-Dihydroneopterin 3'-triphosphate. Reaction R04639 (folE2), as in step 4 of reaction sequence 12.
5. 7,8-Dihydroneopterin 3'-triphosphate <=> Dihydroneopterin phosphate. Reaction R04638. No gene is listed for this step.
6. Dihydroneopterin phosphate <=> 7,8-Dihydroneopterin. Reaction R04621. No gene is listed for this step.
* Alternative to steps 5-6: 7,8-Dihydroneopterin 3'-triphosphate <=> 7,8-Dihydroneopterin. 7,8-Dihydroneopterin 3'-triphosphate + 3 H2O <=> 7,8-Dihydroneopterin + 3 Orthophosphate (R04620, EC 3.1.3.1). Catalysed by alkaline phosphatase: phoA (Pan97_00560); alkaline phosphatase D: Pan97_08990, phoD_1 (Pan97_19830), phoD_2 (Pan97_26610), Pan97_41890.
7. 7,8-Dihydroneopterin <=> 6-(Hydroxymethyl)-7,8-dihydropterin. Reaction R03504. No gene is listed for this step.
8. 6-(Hydroxymethyl)-7,8-dihydropterin <=> 6-Hydroxymethyl-7,8-dihydropterin diphosphate. ATP + 6-(Hydroxymethyl)-7,8-dihydropterin <=> AMP + 6-Hydroxymethyl-7,8-dihydropterin diphosphate (R03503, EC 2.7.6.3). Catalysed by 2-amino-4-hydroxy-6-hydroxymethyldihydropteridine diphosphokinase: folK (Pan97_47170).
9. From the product of step 7: 6-(Hydroxymethyl)-7,8-dihydropterin <=> Dihydropteroate. 6-(Hydroxymethyl)-7,8-dihydropterin + 4-Aminobenzoate <=> Dihydropteroate + H2O (R03066, EC 2.5.1.15). Catalysed by dihydropteroate synthase: folP (Pan97_40760).
10. From the product of step 8: 6-Hydroxymethyl-7,8-dihydropterin diphosphate <=> Dihydropteroate. 6-Hydroxymethyl-7,8-dihydropterin diphosphate + 4-Aminobenzoate <=> Diphosphate + Dihydropteroate (R03067, EC 2.5.1.15). Catalysed by dihydropteroate synthase: folP.
11. Dihydropteroate <=> Dihydrofolate. ATP + Dihydropteroate + L-Glutamate <=> ADP + Orthophosphate + Dihydrofolate (R02237, EC 6.3.2.12, 6.3.2.17). Catalysed by dihydrofolate synthase / folylpolyglutamate synthase: Pan97_42630.
12. Dihydrofolate <=> Tetrahydrofolate. Tetrahydrofolate + NAD+ <=> Dihydrofolate + NADH + H+ (R00936, EC 1.5.1.3). Catalysed by dihydrofolate reductase: dfrA_2 (Pan97_52590); dihydrofolate reductase (trimethoprim resistance protein): dfrA_1 (Pan97_43470). Alternatively: Tetrahydrofolate + NADP+ <=> Dihydrofolate + NADPH + H+ (R00939, EC 1.5.1.3). Catalysed by dihydrofolate reductase: dfrA_2; dihydrofolate reductase (trimethoprim resistance protein): dfrA_1.

Reaction sequence 43 (genes listed for only part of it):
1. UDP-N-acetyl-alpha-D-glucosamine <=> UDP-3-O-(3-hydroxytetradecanoyl)-N-acetylglucosamine. (3R)-3-Hydroxytetradecanoyl-[acyl-carrier protein] + UDP-N-acetyl-alpha-D-glucosamine <=> Acyl-carrier protein + UDP-3-O-(3-hydroxytetradecanoyl)-N-acetylglucosamine (R04567, EC 2.3.1.129). Catalysed by UDP-N-acetylglucosamine acyltransferase: lpxA (Pan97_42850).
2. UDP-3-O-(3-hydroxytetradecanoyl)-N-acetylglucosamine <=> UDP-3-O-(3-hydroxytetradecanoyl)-D-glucosamine. UDP-3-O-(3-hydroxytetradecanoyl)-N-acetylglucosamine + H2O <=> UDP-3-O-(3-hydroxytetradecanoyl)-D-glucosamine + Acetate (R04587, EC 3.5.1.108). Catalysed by UDP-3-O-[3-hydroxymyristoyl] N-acetylglucosamine deacetylase: lpxC (Pan97_35070).
3. UDP-3-O-(3-hydroxytetradecanoyl)-D-glucosamine <=> UDP-2,3-bis(3-hydroxytetradecanoyl)glucosamine. UDP-3-O-(3-hydroxytetradecanoyl)-D-glucosamine + (3R)-3-Hydroxytetradecanoyl-[acyl-carrier protein] <=> UDP-2,3-bis(3-hydroxytetradecanoyl)glucosamine + Acyl-carrier protein (R04550, EC 2.3.1.191). Catalysed by UDP-3-O-[3-hydroxymyristoyl] glucosamine N-acyltransferase: lpxD (Pan97_41820).
4. UDP-2,3-bis(3-hydroxytetradecanoyl)glucosamine <=> Lipid X. UDP-2,3-bis(3-hydroxytetradecanoyl)glucosamine + H2O <=> UMP + Lipid X (R04549, EC 3.6.1.54). Catalysed by UDP-2,3-diacylglucosamine hydrolase: Pan97_41830.
5. UDP-2,3-bis(3-hydroxytetradecanoyl)glucosamine + Lipid X <=> Lipid A disaccharide. UDP-2,3-bis(3-hydroxytetradecanoyl)glucosamine + Lipid X <=> UDP + Lipid A disaccharide (R04606, EC 2.4.1.182). Catalysed by lipid-A-disaccharide synthase: Pan97_12020.
6. Lipid A disaccharide <=> 2,3,2'3'-Tetrakis(3-hydroxytetradecanoyl)-D-glucosaminyl-1,6-beta-D-glucosamine 1,4'-bisphosphate. ATP + Lipid A disaccharide <=> ADP + 2,3,2'3'-Tetrakis(3-hydroxytetradecanoyl)-D-glucosaminyl-1,6-beta-D-glucosamine 1,4'-bisphosphate (R04657, EC 2.7.1.130). Catalysed by tetraacyldisaccharide 4'-kinase: lpxK (Pan97_08710).
7. 2,3,2'3'-Tetrakis(3-hydroxytetradecanoyl)-D-glucosaminyl-1,6-beta-D-glucosamine 1,4'-bisphosphate <=> 3-Deoxy-D-manno-octulosonyl-lipid IV(A). 2,3,2'3'-Tetrakis(3-hydroxytetradecanoyl)-D-glucosaminyl-1,6-beta-D-glucosamine 1,4'-bisphosphate + CMP-3-deoxy-D-manno-octulosonate <=> 3-Deoxy-D-manno-octulosonyl-lipid IV(A) + CMP (R04658, EC 2.4.99.12). Catalysed by 3-deoxy-D-manno-octulosonic-acid transferase: waaA (Pan97_11070).
8. 3-Deoxy-D-manno-octulosonyl-lipid IV(A) <=> KDO2-lipid IVA. 3-Deoxy-D-manno-octulosonyl-lipid IV(A) + CMP-3-deoxy-D-manno-octulosonate <=> KDO2-lipid IVA + CMP (R05074, EC 2.4.99.13). Catalysed by 3-deoxy-D-manno-octulosonic-acid transferase: waaA.
9. KDO2-lipid IVA <=> Lauroyl-KDO2-lipid IV(A). Dodecanoyl-[acyl-carrier protein] + KDO2-lipid IVA <=> Lauroyl-KDO2-lipid IV(A) + Acyl-carrier protein (R05146, EC 2.3.1.241). Catalysed by Kdo2-lipid IVA lauroyltransferase/acyltransferase: htrB (Pan97_25590).
10. Lauroyl-KDO2-lipid IV(A) <=> KDO2-lipid A. Reaction R05075. No gene is listed for this step.

Reaction sequence 44 (genes listed for only part of it):
1. L-Glutamate <=> L-Glutamyl-tRNA(Glu). tRNA(Glu) + L-Glutamate + ATP <=> L-Glutamyl-tRNA(Glu) + Diphosphate + AMP (R05578, EC 6.1.1.17). Catalysed by glutamyl-tRNA synthetase: gltX (Pan97_13070).
2. L-Glutamyl-tRNA(Glu) <=> (S)-4-Amino-5-oxopentanoate. Reaction R04109 (hemA), as in step 1 of reaction sequence 8.
3. (S)-4-Amino-5-oxopentanoate <=> 5-Aminolevulinate. Reaction R02272 (hemL_1, hemL_2), as in step 2 of reaction sequence 8.
4. 5-Aminolevulinate <=> Porphobilinogen. Reaction R00036 (hemB), as in step 3 of reaction sequence 8.
5. Porphobilinogen <=> Hydroxymethylbilane. Reaction R00084 (hemC), as in step 4 of reaction sequence 8.
6. Hydroxymethylbilane <=> Uroporphyrinogen III. Reaction R03165 (nasF), as in step 5 of reaction sequence 8.
7. Uroporphyrinogen III <=> Coproporphyrinogen III. Reaction R03197 (hemE), as in step 6 of reaction sequence 8.
8. Coproporphyrinogen III <=> Protoporphyrinogen IX. Reaction R03220 or R06895. No gene is listed for this step.
9. Protoporphyrinogen IX <=> Protoporphyrin. Protoporphyrinogen IX + 3 Oxygen <=> Protoporphyrin + 3 Hydrogen peroxide (R03222, EC 1.3.3.4). Catalysed by protoporphyrinogen/coproporphyrinogen III oxidase: hemY_2.
10. Protoporphyrin <=> Heme. Protoporphyrin + Fe2+ <=> Heme + 2 H+ (R00310, EC 4.98.1.1). Catalysed by protoporphyrin/coproporphyrin ferrochelatase: hemH.

Reaction sequence 45 (genes listed for only part of it):
1. GTP <=> 2,5-Diamino-6-(5-phospho-D-ribosylamino)pyrimidin-4(3H)-one. GTP + 4 H2O <=> Formate + 2,5-Diamino-6-(5-phospho-D-ribosylamino)pyrimidin-4(3H)-one + 2 Orthophosphate (R00425, EC 3.5.4.25). Catalysed by 3,4-dihydroxy 2-butanone 4-phosphate synthase / GTP cyclohydrolase II: ribBA (Pan97_37270).
2. 2,5-Diamino-6-(5-phospho-D-ribosylamino)pyrimidin-4(3H)-one <=> 5-Amino-6-(5'-phosphoribosylamino)uracil. 2,5-Diamino-6-(5-phospho-D-ribosylamino)pyrimidin-4(3H)-one + H2O <=> 5-Amino-6-(5'-phosphoribosylamino)uracil + Ammonia (R03459, EC 3.5.4.26). Catalysed by diaminohydroxyphosphoribosylaminopyrimidine deaminase / 5-amino-6-(5-phosphoribosylamino)uracil reductase: ribD (Pan97_49570).
3. 5-Amino-6-(5'-phosphoribosylamino)uracil <=> 5-Amino-6-(5'-phospho-D-ribitylamino)uracil. 5-Amino-6-(5'-phospho-D-ribitylamino)uracil + NADP+ <=> 5-Amino-6-(5'-phosphoribosylamino)uracil + NADPH + H+ (R03458, EC 1.1.1.193). Catalysed by diaminohydroxyphosphoribosylaminopyrimidine deaminase / 5-amino-6-(5-phosphoribosylamino)uracil reductase: ribD.
4. 5-Amino-6-(5'-phospho-D-ribitylamino)uracil <=> 5-Amino-6-(1-D-ribitylamino)uracil. Reaction R07280. No gene is listed for this step.
5. New starting compound: D-Ribulose 5-phosphate <=> L-3,4-Dihydroxybutan-2-one 4-phosphate. D-Ribulose 5-phosphate <=> L-3,4-Dihydroxybutan-2-one 4-phosphate + Formate (R07281, EC 4.1.99.12). Catalysed by 3,4-dihydroxy 2-butanone 4-phosphate synthase / GTP cyclohydrolase II: ribBA.
6. 5-Amino-6-(1-D-ribitylamino)uracil + L-3,4-Dihydroxybutan-2-one 4-phosphate <=> 6,7-Dimethyl-8-(D-ribityl)lumazine. 5-Amino-6-(1-D-ribitylamino)uracil + L-3,4-Dihydroxybutan-2-one 4-phosphate <=> 6,7-Dimethyl-8-(D-ribityl)lumazine + 2 H2O + Orthophosphate (R04457, EC 2.5.1.78). Catalysed by 6,7-dimethyl-8-ribityllumazine synthase: ribH (Pan97_13490).
7. 6,7-Dimethyl-8-(D-ribityl)lumazine <=> Riboflavin. 2 6,7-Dimethyl-8-(D-ribityl)lumazine <=> Riboflavin + 5-Amino-6-(1-D-ribitylamino)uracil (R00066, EC 2.5.1.9). Catalysed by riboflavin synthase: ribE (Pan97_19910).
8. Riboflavin <=> FMN. ATP + Riboflavin <=> ADP + FMN (R00549, EC 2.7.1.26). Catalysed by riboflavin kinase / FMN adenylyltransferase: ribF (Pan97_18000).
9. FMN <=> FAD. ATP + FMN <=> Diphosphate + FAD (R00161, EC 2.7.7.2). Catalysed by riboflavin kinase / FMN adenylyltransferase: ribF.

Reaction sequence 46 (genes listed for only part of it):
1. D-Glyceraldehyde 3-phosphate + Pyruvate <=> 1-Deoxy-D-xylulose 5-phosphate. Pyruvate + D-Glyceraldehyde 3-phosphate <=> 1-Deoxy-D-xylulose 5-phosphate + CO2 (R05636, EC 2.2.1.7). Catalysed by 1-deoxy-D-xylulose-5-phosphate synthase: dxs (Pan97_19310).
2. 1-Deoxy-D-xylulose 5-phosphate <=> 2-C-Methyl-D-erythritol 4-phosphate. 2-C-Methyl-D-erythritol 4-phosphate + NADP+ <=> 1-Deoxy-D-xylulose 5-phosphate + NADPH + H+ (R05688, EC 1.1.1.267). Catalysed by 1-deoxy-D-xylulose-5-phosphate reductoisomerase: dxr (Pan97_41790).
3. 2-C-Methyl-D-erythritol 4-phosphate <=> 4-(Cytidine 5'-diphospho)-2-C-methyl-D-erythritol. 2-C-Methyl-D-erythritol 4-phosphate + CTP <=> 4-(Cytidine 5'-diphospho)-2-C-methyl-D-erythritol + Diphosphate (R05633, EC 2.7.7.60). Catalysed by 2-C-methyl-D-erythritol 4-phosphate cytidylyltransferase: ispD (Pan97_42290).
4. 4-(Cytidine 5'-diphospho)-2-C-methyl-D-erythritol <=> 2-Phospho-4-(cytidine 5'-diphospho)-2-C-methyl-D-erythritol. 4-(Cytidine 5'-diphospho)-2-C-methyl-D-erythritol + ATP <=> 2-Phospho-4-(cytidine 5'-diphospho)-2-C-methyl-D-erythritol + ADP (R05634, EC 2.7.1.148). Catalysed by 4-diphosphocytidyl-2-C-methyl-D-erythritol kinase: ispE (Pan97_45880).
5. 2-Phospho-4-(cytidine 5'-diphospho)-2-C-methyl-D-erythritol <=> 2-C-Methyl-D-erythritol 2,4-cyclodiphosphate. 2-Phospho-4-(cytidine 5'-diphospho)-2-C-methyl-D-erythritol <=> 2-C-Methyl-D-erythritol 2,4-cyclodiphosphate + CMP (R05637, EC 4.6.1.12). Catalysed by 2-C-methyl-D-erythritol 2,4-cyclodiphosphate synthase: ispF (Pan97_17850).
6. 2-C-Methyl-D-erythritol 2,4-cyclodiphosphate <=> 1-Hydroxy-2-methyl-2-butenyl 4-diphosphate. 2-C-Methyl-D-erythritol 2,4-cyclodiphosphate + 2 Reduced ferredoxin <=> 1-Hydroxy-2-methyl-2-butenyl 4-diphosphate + H2O + 2 Oxidized ferredoxin (R08689, EC 1.17.7.1). Catalysed by (E)-4-hydroxy-3-methylbut-2-enyl-diphosphate synthase: ispG (Pan97_25630). Alternatively: 1-Hydroxy-2-methyl-2-butenyl 4-diphosphate + H2O + Oxidized flavodoxin <=> 2-C-Methyl-D-erythritol 2,4-cyclodiphosphate + Reduced flavodoxin (R10859, EC 1.17.7.3). Catalysed by (E)-4-hydroxy-3-methylbut-2-enyl-diphosphate synthase: ispG.
7. 1-Hydroxy-2-methyl-2-butenyl 4-diphosphate <=> Isopentenyl diphosphate. 1-Hydroxy-2-methyl-2-butenyl 4-diphosphate + 2 Reduced ferredoxin + 2 H+ <=> Isopentenyl diphosphate + 2 Oxidized ferredoxin + H2O (R05884, EC 1.17.7.4). Catalysed by 4-hydroxy-3-methylbut-2-en-1-yl diphosphate reductase: ispH (Pan97_09560).
8. Isopentenyl diphosphate <=> Dimethylallyl diphosphate. Reaction R01123. No gene is listed for this step.

Reaction sequence 47 (genes listed for only part of it):
1. Malonyl-[acyl-carrier protein] <=> Malonyl-[acp] methyl ester. Reaction R09543. No gene is listed for this step.
2. Malonyl-[acp] methyl ester <=> 3-Ketoglutaryl-[acp] methyl ester. Malonyl-[acp] methyl ester + Malonyl-[acyl-carrier protein] <=> 3-Ketoglutaryl-[acp] methyl ester + CO2 + Acyl-carrier protein (R10115, EC 2.3.1.179). Catalysed by 3-oxoacyl-[acyl-carrier-protein] synthase II: fabF_1, fabF_2, fabF_3, fabF_4, Pan97_41420, fabF_5.
3. 3-Ketoglutaryl-[acp] methyl ester <=> 3-Hydroxyglutaryl-[acp] methyl ester. 3-Ketoglutaryl-[acp] methyl ester + NADPH + H+ <=> 3-Hydroxyglutaryl-[acp] methyl ester + NADP+ (R10116, EC 1.1.1.100). Catalysed by 3-oxoacyl-[acyl-carrier protein] reductase: fabL_1, fabG_2, fabG_3, fabG_4.
4. 3-Hydroxyglutaryl-[acp] methyl ester <=> Enoylglutaryl-[acp] methyl ester. 3-Hydroxyglutaryl-[acp] methyl ester <=> Enoylglutaryl-[acp] methyl ester + H2O (R10117, EC 4.2.1.59). Catalysed by 3-hydroxyacyl-[acyl-carrier-protein] dehydratase: fabZ_1, fabZ_2, fabZ_3, fabZ_4.
5. Enoylglutaryl-[acp] methyl ester <=> Glutaryl-[acp] methyl ester. Enoylglutaryl-[acp] methyl ester + NADPH + H+ <=> Glutaryl-[acp] methyl ester + NADP+ (R10118, EC 1.3.1.10). Catalysed by enoyl-[acyl-carrier protein] reductase I: fabI_1, fabI_2.
6. Glutaryl-[acp] methyl ester <=> 3-Ketopimeloyl-[acp] methyl ester. Glutaryl-[acp] methyl ester + Malonyl-[acyl-carrier protein] <=> 3-Ketopimeloyl-[acp] methyl ester + CO2 + Acyl-carrier protein (R10119, EC 2.3.1.179). Catalysed by 3-oxoacyl-[acyl-carrier-protein] synthase II: fabF_1, fabF_2, fabF_3, fabF_4, Pan97_41420, fabF_5.
7. 3-Ketopimeloyl-[acp] methyl ester <=> 3-Hydroxypimeloyl-[acp] methyl ester. 3-Ketopimeloyl-[acp] methyl ester + NADPH + H+ <=> 3-Hydroxypimeloyl-[acp] methyl ester + NADP+ (R10120, EC 1.1.1.100). Catalysed by 3-oxoacyl-[acyl-carrier protein] reductase: fabL_1, fabG_2, fabG_3, fabG_4.
8. 3-Hydroxypimeloyl-[acp] methyl ester <=> Enoylpimeloyl-[acp] methyl ester. 3-Hydroxypimeloyl-[acp] methyl ester <=> Enoylpimeloyl-[acp] methyl ester + H2O (R10121, EC 4.2.1.59). Catalysed by 3-hydroxyacyl-[acyl-carrier-protein] dehydratase: fabZ_1, fabZ_2, fabZ_3, fabZ_4.

Name of this pathway: Metabolic pathways - Bremerella volcania
KEGG pathway bvo01100
